AGORA2 Streptococcus agalactiae GB00241: Histidine metabolism
Organism: Streptococcus agalactiae GB00241
13 reactions and 6 genes.

- ATP + 5-Phospho-alpha-D-ribose 1-diphosphate => Diphosphate + 1-(5-Phosphoribosyl)-ATP in the cytosol. ATP phosphoribosyltransferase (EC 2.4.2.17), no gene assigned. MetaNetX MNXR68424.
- H2O + 1-(5-Phosphoribosyl)-ATP => H+ + Diphosphate + 1-(5-Phosphoribosyl)-AMP in the cytosol. phosphoribosyl-ATP pyrophosphatase (EC 3.6.1.31), no gene assigned. MetaNetX MNXR4426.
- H2O + 1-(5-Phosphoribosyl)-AMP => 1-(5-Phosphoribosyl)-5-[(5-phosphoribosylamino)methylideneamino]imidazole-4-carboxamide in the cytosol. phosphoribosyl-AMP cyclohydrolase (EC 3.5.4.19), no gene assigned. MetaNetX MNXR4424.
- 1-(5-Phosphoribosyl)-5-[(5-phosphoribosylamino)methylideneamino]imidazole-4-carboxamide <=> 5-[(5-phospho-1-deoxyribulos-1-ylamino)methylideneamino]-1-(5-phosphoribosyl)imidazole-4-carboxamide in the cytosol. 1-(5-phosphoribosyl)-5-[(5-phosphoribosylamino)methylideneamino)imidazole-4-carboxamide isomerase (EC 5.3.1.16), no gene assigned. MetaNetX MNXR4439.
- L-glutamine + 5-[(5-phospho-1-deoxyribulos-1-ylamino)methylideneamino]-1-(5-phosphoribosyl)imidazole-4-carboxamide => 5-Amino-1-(5-Phospho-D-ribosyl)imidazole-4-carboxamide + D-erythro-1-(Imidazol-4-yl)glycerol 3-phosphate + L-glutamate + H+ in the cytosol. Imidazole-glycerol-3-phosphate synthase (EC 2.4.2.-), no gene assigned. MetaNetX MNXR31741.
- D-erythro-1-(Imidazol-4-yl)glycerol 3-phosphate => H2O + 3-(Imidazol-4-yl)-2-oxopropyl phosphate in the cytosol. imidazoleglycerol-phosphate dehydratase (EC 4.2.1.19), no gene assigned. MetaNetX MNXR3090.
- 2-Oxoglutarate + L-Histidinol phosphate <=> L-glutamate + 3-(Imidazol-4-yl)-2-oxopropyl phosphate in the cytosol. Histidinol-phosphate aminotransferase (EC 2.6.1.9), no gene assigned. MetaNetX MNXR31722.
- N-Formimidoyl-L-glutamate + H2O + H+ => Formamide + L-glutamate in the cytosol. formimidoylglutamase (EC 3.5.3.8), encoded by SAG0319_RS111935. MetaNetX MNXR33152.
- H2O + L-Histidinol phosphate => L-Histidinol + phosphate in the cytosol. histidinol-phosphatase (EC 3.1.3.15), encoded by 1154910.3.90_11.peg. MetaNetX MNXR2969.
- H2O + L-Histidinol + 2 NAD+ => 3 H+ + L-histidine + 2 NADH in the cytosol. histidinol dehydrogenase (EC 1.1.1.23), no gene assigned. MetaNetX MNXR2968.
- H+ + L-histidine => CO2 + Histamine in the cytosol. Histidine Decarboxylase (EC 4.1.1.22, 4.1.1.28), encoded by SAG0319_RS113425 or WP_000019267.1. Rhea 20843; KEGG R01167; MetaNetX MNXR100581.
- H2O + imidazole-4-acetaldehyde + NAD+ => 2 H+ + imidazol-4-ylacetate + NADH in the cytosol. Imidazole Acetaldeyde Dehydrogenase (EC 1.2.1.3), encoded by WP_000323650.1. Rhea 31062; KEGG R04065; MetaNetX MNXR95745.
- H2O + N-Formyl-L-aspartate <=> L-aspartate + Formate in the cytosol. N-Formyl-L-aspartate amidohydrolase, encoded by SAG0319_RS115775.